Exchange/demand reaction in Escherichia coli O111 H8 str CVM9570
Subsystem of AGORA2 Escherichia coli O111 H8 str CVM9570, a genome-scale metabolic model of Escherichia coli O111 H8 str CVM9570, version 2.01. It holds 572 reactions and 106 genes.

1. Demand for ATP, Cytosolic (DM_atp_c_)
   ATP + Water -> ADP + proton + hydrogenphosphate  (cytosol)
   MetaNetX MNXR892

2. DNA replication (dreplication)
   -> DNA replication  (cytosol)
   Genes: BD98_RS24115 and BD98_RS18410 and BD98_RS25910 and BD98_RS22680 and unknown gene and BD98_RS13560 and unknown genes and BD98_RS24165 and BD98_RS21980 and BD98_RS11105 and BD98_RS18425 and BD98_RS21020 and unknown gene and (BD98_RS25550 or BD98_RS12585) and unknown gene and (BD98_RS16685 or BD98_RS34080 or BD98_RS14915 or BD98_RS10060) and unknown gene and BD98_RS18420 and unknown gene and BD98_RS15370 and BD98_RS16445 and BD98_RS11580

3. Protein biosynthesis (pbiosynthesis)
   -> Protein biosynthesis  (cytosol)
   Genes: BD98_RS22305 and BD98_RS26295 and BD98_RS25985 and BD98_RS25890 and BD98_RS26380 and unknown gene and BD98_RS02265 and BD98_RS26285 and unknown gene and BD98_RS29610 and BD98_RS23255 and BD98_RS26340 and BD98_RS18060 and BD98_RS28835 and BD98_RS20955 and BD98_RS26330 and BD98_RS05880 and BD98_RS26325 and BD98_RS15380 and BD98_RS26310 and BD98_RS26400 and BD98_RS26365 and BD98_RS26300 and BD98_RS28840 and BD98_RS21635 and BD98_RS21435 and BD98_RS26375 and BD98_RS09615 and BD98_RS26385 and BD98_RS00630 and BD98_RS18065 and BD98_RS08285 and BD98_RS08025 and unknown gene and BD98_RS26305 and BD98_RS08270 and BD98_RS13035 and BD98_RS09945 and BD98_RS15540 and BD98_RS27935 and BD98_RS18430 and BD98_RS26320 and BD98_RS26345 and BD98_RS26455 and BD98_RS26420 and BD98_RS06665 and BD98_RS06870 and BD98_RS26315 and BD98_RS26405 and BD98_RS26355 and BD98_RS26290 and BD98_RS14150 and BD98_RS28855 and BD98_RS09555 and BD98_RS28850 and BD98_RS26370 and BD98_RS09335 and unknown gene and BD98_RS13610 and (BD98_RS11575 or BD98_RS12525 or BD98_RS07535) and BD98_RS26335 and BD98_RS21630 and BD98_RS26350 and BD98_RS25545 and BD98_RS23245 and BD98_RS23250 and BD98_RS26410 and BD98_RS18980 and BD98_RS09930 and BD98_RS08275 and BD98_RS28865 and BD98_RS21440 and BD98_RS14165 and (BD98_RS12530 or BD98_RS26395) and BD98_RS02270 and BD98_RS26360 and BD98_RS09550

4. RNA transcription (rtranscription)
   -> RNA transcription  (cytosol)
   Genes: unknown gene and BD98_RS12175 and BD98_RS18435 and BD98_RS09940 and unknown gene and BD98_RS01640 and BD98_RS23260 and BD98_RS26415 and BD98_RS25555 and BD98_RS29630 and BD98_RS23265 and unknown gene and BD98_RS07070

Boundary reactions, cytosol, leaves the system: 4-Hydroxy-benzyl alcohol; 5-deoxyribose; 5-Methylthio-D-ribose; S-Adenosyl-4-methylthio-2-oxobutanoate; glycolaldehyde; Hydroquinone; Sodium; Biotin; 5-Deoxyadenosine; glycine betaine; KDO(2)-lipid IV(A) with laurate; [ThiS protein].

Boundary reactions, cytosol, both ways: 4,5-dihydroxy-2,3-pentanedione; Produced biomass; 5,6-Dimethylbenzimidazole; Sulfur; Thiocarboxy-[ThiS protein].

Boundary reactions, extracellular space, both ways: 1,5-Diaminopentane; 1-hydroxy S-ibuprofen; 1-hydroxy S-ibuprofen-glucuronide; 1-OH-midazolam-glucuronide; 1-OH-midazolam; 2-Dehydro-3-deoxy-D-gluconate; 2-Demethylmenaquinone 8; 2-hydroxy-atorvastatin-acid / ortho-hydroxy-atorvastatin acid; 2-hydroxy-atorvastatin-acyl-glucuronide; 2-hydroxy-atorvastatin-lactone / ortho-hydroxy-atorvastatin lactone; 2-hydroxy-atorvastatin-lactone-glucuronide; 2-hydroxy-S-ibuprofen; 2-hydroxy S-ibuprofen-glucuronide; 2-Oxobutanoate; 2-Hydroxycarbamazepine; 2-Hydroxy Carbamazepine Glucuronide; 2-Hydroxymetronidazole; 2-Hydroxymetronidazole Glucuronide; (3,4-dihydroxyphenyl)acetate; L-dopa; 3-hydroxy S-ibuprofen; 3-hydroxy S-ibuprofen-glucuronide; 3-Hydroxyphenylacetate; 3-methoxy-acetaminophen; 3-Hydroxycarbamazepine; 3-Hydroxy Carbamazepine Glucuronide; 3-Hydroxydesloratadine; 3-Hydroxydesloratadine Glucuronide; 3-Hydroxy N-Desethylamiodarone (3-Hydroxy_MDEA) (M8); 3-Hydroxy N-Desethylamiodarone Glucuronide (3-Hydroxy_MDEA_Glc) (M15); 3-Hydroxymorphinan; 3-Hydroxymorphinan O-Glucuronide; 4-Aminobutanoate; 4-Aminobenzoate; 4-Dehydroxytempol; 4-Dehydroxytempol 1-O-Glucuronide; 4-OH-midazolam-glucuronide; 4-Hydroxydiclofenac; 4-Hydroxydiclofenac Glucuronide; 4-Hydroxybenzyl Ketoprofen; 4-Hydroxybenzyl Ketoprofen Glucuronide; 4-Hydroxy Levamisole (M1); 4-Hydroxy Levamisole Glucuronide; 4-Hydroxymethamphetamine; 4-Hydroxymethamphetamine Glucuronide; 4-Hydroxypropanolol; 4-Hydroxypropranolol Glucuronide; 4-Hydroxytriazolam; 4-Hydroxy Triazolam Glucuronide; 4-Hydroxyvoriconazole; 4-Hydroxyvoriconazole Glucuronide; 4-OH-midazolam; 5-Fluorouracil; 5-Methyltetrahydrofolate; 5-Hydroxy-Sulfapyridine; 5-Hydroxy-Sulfapyridine-O-Glucuronide; 5-hydroxy-fluvastatin; 5-hydroxy-fluvastatin-glucuronide; 6-beta-OH-gliclazide; 6-beta-OH-gliclazide-glucuronide; 6-hydroxy-fluvastatin; 6-hydroxy-fluvastatin-glucuronide; 7-Aminoclonazepam; 7-beta-OH-gliclazide; 7-beta-OH-gliclazide-glucuronide; 7-Dehydrochenodeoxycholate; 3alpha,12alpha-Dihydroxy-7-oxo-5beta-cholanate; 7-hydroxy-Efavirenz; 7-hydroxy-Efavirenz Glucuronide; 8,14-Dihydroxyefavirenz; 8,14-Dihydroxyefavirenz Glucuronide; 8-hydroxy-Efavirenz; 8-hydroxy-Efavirenz Glucuronide; chenodeoxycholate; L-cysteate(1-); N-Hydroxylated Phenacetin; N-Hydroxylated Phenacetin Glucuronide; R-6-Hydroxywarfarin; R-6-Hydroxywarfarin Glucuronate; R-7-Hydroxywarfarin; R-7-Hydroxy Warfarin Glucuronate; R-8-Hydroxywarfarin; R-8-Hydroxywarfarin Glucuronate; S-4-Hydroxywarfarin; S-4-Hydroxywarfarin Glucuronate; S-6-Hydroxywarfarin; S-6-Hydroxywarfarin Glucuronate; Acetate; Acetyl 4-Aminobenzoylglycine; Acetyl 4-Aminobenzoylglycine Glucuronide; Acetaldehyde; N-acetyl-D-glucosamine; acetaminophen/ paracetamol; Acetaminophen Glucuronide; Acetaminophen glucuronide; Adenosine; Adenosylcobalamin; 2-Oxoglutarate; D-alanine; L-alanine; L-alanyl-L-aspartate; L-alanyl-L-glutamine; L-alanyl-L-glutamate; L-alanylglycine; L-alanyl-L-histidine; L-alanyl-L-leucine; L-alanyl-L-threonine; Allantoin; 4-Hydroxyalprazolam; 4-Hydroxyalprazolam Glucuronide; Alpha-Hydroxyalprazolam; Alpha-Hydroxyalprazolam Glucuronide; Desmethylalfentanil (AM14); Desmethylalfentanil Glucuronide (AM14 Glucuronide); AM1c (cyclosporine); AM1c-glucuronide (cyclosporine); N-(4-Hydroxyphenyl)Propanamide (AM5); N-(4-Hydroxyphenyl)Propanamide Glucuronide (AM5 Glucuronide); Desmethylnoralfentanil (AM6); Desmethylnoralfentanil Glucuronide (AM6 Glucuronide); Amiodarone; Carboxylamiodarone (M12); Carboxylamiodarone Glucuronide (M19); Amiodarone Glucuronide (M16); 4-Aminobenzoylglycine; 4-Aminobenzoylglycine Glucuronide; Oxidation Product Of M3 M6; Amantadine M6 Glucuronide; 7-Amino Nitrozepam; L-arabinose; Arbutin; L-arginine; L-asparagine; arsenite; arsenate; L-aspartate; atorvastatin-acid; atorvastatin-acyl-glucuronide / G2; atorvastatin-ether-glucuronide -G1; atorvastatin-lactone; atorvastatin-lactone-ether-glucuronide / G3; (Bis-(P-Hydroxyphenyl)-Pyridyl-2-Methane; Bis-(P-Hydroxy-Phenyl)-Pyridyl-2-Methane Glucuronide; BILR 355; BILR M10; BILR M12; BILR M14; BILR M15; BILR M16; BILR M7.

Boundary reactions, extracellular space, both ways: Bosentan; Bosentan Glucuronide; Biotin; butanesulfonate; benzoate; Benzoic Acid Glucuronide; Benzamide; calcium(2+); S-carboxy ibuprofen; S-carboxy ibuprofen glucuronide; Cob(I)alamin; Cob(II)alamin; Carbamazepine; Carbamazepine Glucuronide; Cadmium; CD6168; CD6168 Glucuronide; cellobiose; L-cysteinylglycine; Chloramphenicol; Chloramphenicol 3-Glucuronide; Choline; Cholate; Citrate; Chloride; Celecoxib; Carboxycelecoxib; Carboxycelecoxib Glucuronide; Celecoxib Glucuronide; Clopidogrel Carboxylic Acid; Clopidogrel Acyl-Beta-D-Glucuronide; Carbon dioxide; Co2+; L-Carnitine; cerivastatin-M1; cerivastatin-M23; cytosine; crotonobetaine; Cu2+; cerivastatin-M1-glucuronide; cerivastatin-M23-glucuronide; Cyanate; Cytidine; Clonazepam; Deaminated Amiodarone (M5); Deaminated Amiodarone Glucuronide (M14); 2-deoxyadenosine; Diclofenac; Diclofenac Acyl Glucuronide; Deoxycytidine; Di-N-Desethylamiodarone (DDEA); Di-N-Desethylamiodarone Glucuronide Conjugate (DDEA_Glc); Desmethylastemizole; Desmethylastemozole Glucuronide; Gemcitabine; 2,2-Difluorodeoxyuridine; Deoxyguanosine; 5,6-Dihydro-5-fluorouracil; 2,3-dihydroxicinnamic acid; 3-(2,3-Dihydroxyphenyl)propanoate; Digoxin; Digoxin 16-Glucuronide; Deoxyinosine; Deleobuvir; Deleobuvir Glucuronide; Dimethylamine; Dimethyl sulfide; Dimethyl sulfoxide; 5-O-Desmethyl Donepezil; 6-O-Desmethyldonepezil; Donepezil Metabolite M11; Donepezil Metabolite M12; Donepezil Metabolite M13; Donepezil Metabolite M14; Donepezil Metabolite M9; Etravarine Dihydroxylated (M4, M5, M6); Etravarine Dihydroxylated Glucuronide; Dihydroxyvoriconazole; Dihydroxyvoriconazole Glucuronide; Dopamine; 2-deoxy-D-ribose; Deoxyuridine; Dextrorphan; Dextrorphan O-Glucuronide; Efavirenz; Efavirenz Glucuronide; Eltrombopag; Eltrombopag Glucuronide (M2); Eltrombopag M3 (Glucuronide Conjugate); Eltrombopag M4 (Glucuronide Conjugate); Estradiol c; 17beta-estradiol 3-glucosiduronic acid; Estriol c; 16-Glucuronide-estriol; Estrone cytosol; estrone 3-glucosiduronic acid; Ethanolamine; ethanesulfonate; Ethanol; Ezetimibe; Ezetimibe Glucuronide; formaldehyde; 5-Fluorocytosine; Fe2+; Fe3+; Ferrichrome; Folate; Formate; D-Fructose; D-Fructuronate; L-Fucose 1-phosphate; Fumarate; fluvastatin; fluvstatin-glucuronide; des-isopropyl-dihydro-fluvastatin-tetranor; des-isopropyl-dihydro-fluvastatin-tetranor-glucuronide; D-Glucose 6-phosphate; D-Galactose; D-Galactarate; D-Galactonate; galactitol; D-Galacturonate; D-Glucosamine; gamma-butyrobetaine; glucuronide-conjugate of 3-methoxy-acetaminophen; D-glucose; D-gluconate; D-glucarate(2-); D-glucuronate; L-glutamine; Galantamine; Galantamine Glucuronide; L-glutamate; Glycine; Glycyl-L-asparagine; Glycyl-L-aspartate; glycine betaine; Glycerol; Glycerol 3-phosphate; glycolate; Gly-Cys; Glycyl-L-glutamine; Glycyl-L-glutamate; Glycylleucine; Glycyl-L-methionine; Glycylphenylalanine; Glycylproline; Glycyl-L-tyrosine; Gemfibrozil; Gemfibrozil 1-O-Beta-Glucuronide.

Boundary reactions, extracellular space, both ways: Gemfibrozil M1 (4-Ring Hydroxylated Metabolite); Gemfibrozil M2 (Benzyl Alcohol Metabolite); Gemfibrozil M3 (Benzoic Acid Metabolite); M3 Glucuronide; M2 Glucuronide; M1 Glucuronide; Guanosine; glucuronide-thiomethyl-acetaminophen conjugate; proton; Hydrogen; Water; Hexadecanoate (n-C16:0); hexanesulfonate; Hg2+; L-histidine; Hesperetin; Hesperetin 3,7-Diglucuronide; Hesperetin 3-O-Glucuronide (Aglycone Of Hesperidin); Hesperetin 3-O-Sulfate; Hesperetin 3-O-Glucuronide 7-Sulfate; Hesperetin 7-O-Glucuronide (Aglycone Of Hesperidin); Hesperetin 7-O-Sulfate; Hesperetin 7-O-Glucuronide 3-Sulfate; Hypoxanthine; ibuprofen-S; ibuprofen acyl glucuronide; L-Idonate; L-isoleucine; Indomethacin; Indomethacin Glucuronide; indole-3-acetate; Indole; Inosine; Indinavir; Indanyl Glucuronide M1; Isethionic acid; Isosorbide 5-Mononitrate; Isosorbide 5-Mononitrate 2-Beta-D-Glucuronide; potassium; Ketoprofen (2-(3-Benzoylphenyl)Propionic Acid); Ketoprofen Glucuronide; D-lactate; L-lactate; Lactulose; Lactose; L-leucine; Losartan-E3174/ losartan-M6; Losartan; Losartan-N1-glucuronide; Losartan-M4 (glucuronide derivative); Losartan-N2-glucuronide / Losartan-M7; L-lysine; L-malate; Maltose; Maltohexaose; maltotriose; D-Mannose; D-Mannose 6-phosphate; mannotriose (beta-1,4); Midazolam; Midazolam Glucuronide; Midazolam-Glucuronide; Melibiose; methanol; D-Methionine; L-methionine; L-methionyl-L-alanine; L-methionine-R-sulfoxide; L-Methionine Sulfoxide; magnesium; Misonidazole; Misonidazole Glucuronide; Mn2+; D-Mannitol; 3-(n-Morpholino)Propanesulfonic Acid; Menaquinone 7; Menaquinone 8; Morphine; Morphine 3-Glucuronide; Morphine 6-Glucuronide; methanesulfonate; Metronidazole; Metronidazole Beta-D-Glucuronide; Sodium; Nicotinate; Nicotinamide; Nitrosochloramphenicol; Ammonium; NMN; Nitrite; Nitrate; Nisoldipine (M5); Nisoldipine (M5) Glucuronide; Norverapamil; Norverapamil Glucuronide; Nitrazepam, Benzalin, Neozepam; O2; octadecanoate (n-C18:0); O-Desmethylepigalantamine; O-Desmethylepigalantamine Glucuronide; O-Desmethylgalantamine; O-Desmethylgalantamine Glucuronide; Etravarine Monohydroxylated (M1, M2, M3); Etravarine Monohydroxylated Glucuronide (M7); P-Hydroxyphenobarbital; Phenobarbital O-Glucuronide; Ornithine; phenylacetate; Lead; p-Cresol; L-phenylalanine; Protoheme; p-hydroxyphenylpropionic acid; 3-(3-Hydroxyphenyl)Propionate Glucuronide; Phenacetin Glucuronide; hydrogenphosphate; Pimelate; (R)-Pantothenate; Propionate; Diphosphate; Phenylpropanoate; L-proline; Probenecid; Probenecid Acyl Beta-D-Glucuronide; Prontosil; Prontosil Glucuronide; Propranolol; Propranolol Glucuronide; Paroxetine Mi; Paroxetine Mii; Paroxetine Mii Glucuronide; Paroxetine Mi Glucuronide; Putrescine; pitavastatin; pitavastatin-glucuronide; pravastatin; pravastatin glucuronide; Pyridoxamine; Pyridoxal; Pyridoxine; Ubiquinone-8; R406; Lactam N-Glucuronide Of R406; R529; Glucuronide R529; R788 (Fostamatinib); Regorafenib; regorafenib-N-ß-glucuronide; Repaglinide; Repaglinide Acyl-Beta-D-Glucuronide.

Boundary reactions, extracellular space, both ways: D-ribose; Riboflavin; L-Rhamnose; SKF 104557 (N-Despropyl Ropinirole); SKF 104557 Carbamyl Glucuronide; SKF 96990; SKF 96990 Glucuronide; Hydroxy Ropinirole; SKF 89124 Glucuronide; rosuvastatin; rosuvastatin-glucuronide; Salicin; Sb-611855 (Intermediate Of M3); Sb_Y (Intermediate Of M4); D-glucitol; SCH 488128; SCH 57871; SCH 57871 Glucuronide; selenate; selenite; D-serine; L-serine; Nw 1689 (N-Dealkylated Safinamide); Nw 1689 Acyl Glucuronide; Sulfathiazole; Sulfathiazole Glucuronide; Siroheme; simvastatin-acyl-glucuronide; 2-Sulfamoylacetylphenol; 2-Sulfamoylacetylphenol Glucuronide; simvastatin dihydroxy acid form; SN-38; SN38 glucuronide; sulfate; Spermidine; Sulfinpyrazone; Sulfinpyrazone Glucuronide; Sulfinpyrazone Sulfone; Sulfinpyrazone Sulfone Glucuronide; Sitagliptin; Sitagliptin M3 (Ether Glucuronide Conjugate Of A Hydroxylated Derivative); Sitagliptin M4 (N-Carbomyl Glucuronide Conjugate); Succinate; Sucrose; sulfoacetate; D-Tagaturonate; N-(2-Methyl-3-Chlorophenyl)-Anthranilic Acid; Taurine; Troglitazone; Troglitazone Glucuronide; 5,6,7,8-Tetrahydrofolate; Thiamin; L-threonine; thiomethyl-sulphoxide-conjugate-acetaminophen; Thymidine; Tolfenamic Acid; Tolfenamic Acid 1A; Tolfenamic Acid 1B; Tolfenamic Acid 1X; Tolfenamic Acid 2; Tolfenamic Acid 2A; Tolfenamic Acid 3; Tolfenamic Acid 4; N-(2-Hydroxymethyl-3-Chlorophenyl)-Anthranilic Acid; N-(2-Hydroxymethyl-3-Chloro-4-Hydroxyphenyl)-Anthranilic Acid; N-(2-Formyl-3-Chlorophenyl) Anthranilic Acid; N-(2-Methyl-3- Chloro-4-Hydroxyphenyl)-Anthranilic Acid; Tolfenamic Acid M4A; N-(2-Methyl-3-Chloro-5-Hydroxyphenyl)-Anthranilic Acid; Tolfenamic Acid M5A; Tolfenamic Acid M5B; N-(2-Carboxy-3-Chlorophenyl)-Anthranilic Acid; N-(2-Methyl-3-Chloro-4-Metoxyphenyl)-Anthranilic Acid; Telmisartan; Telmisartan Glucuronide; trimethylamine; thiomethyl-conjugate-acetaminophen; Trimethylamine N-oxide; Tolcapone; Tolcapone N-Acetyl Amino Metabolite; Tolcapone N-Acetyl Amino Glucuronide; Tolcapone Amine Derivative; Tolcapone Amine Glucuronide; Tolcapone 3-Beta-D-Glucuronide; Tempol 1-O-Glucuronide And 4-O-Glucoside; Tempol 4-O-Glucoside; Tempol 4-O-Glucuronide; Tempol Hydroxylamine; Trehalose; L-tryptophan; thiomethyl-sulphoxide-acetaminophen-glucuronide; thiosulfate(2-); tetradecanoate (n-C14:0); L-tyrosine; uracil; Uridine; L-valine; Xanthine; xanthosine; aldehydo-D-xylose; Zinc.